Pathway: Nucleotide metabolism - Sphingobium sp. RAC03
KEGG pathway sphr01232
Organism: Sphingobium sp. RAC03 (Prokaryotes > Bacteria > Alphaproteobacteria > Sphingobium)
Derived from the reference map by orthology, which does not show that the pathway is active here.
Class: Pathway map

Deoxyribonucleotide biosynthesis, ADP/GDP/CDP/UDP => dATP/dGTP/dCTP/dUTP (module M00053, complete in this genome):
1. ADP => dADP. dADP + Thioredoxin disulfide + H2O <=> Thioredoxin + ADP (R02017, EC 1.17.4.1). Catalysed by ribonucleoside-diphosphate reductase alpha chain: BSY17_1810; ribonucleoside-diphosphate reductase beta chain: BSY17_1811.
2. dADP <=> dATP. ATP + dADP <=> ADP + dATP (R01137, EC 2.7.4.6). Catalysed by nucleoside-diphosphate kinase: BSY17_2008.
3. New starting compound: GDP => dGDP. dGDP + Thioredoxin disulfide + H2O <=> GDP + Thioredoxin (R02019, EC 1.17.4.1). Catalysed by ribonucleoside-diphosphate reductase alpha chain: BSY17_1810; ribonucleoside-diphosphate reductase beta chain: BSY17_1811.
4. dGDP <=> dGTP. ATP + dGDP <=> ADP + dGTP (R01857, EC 2.7.4.6). Catalysed by nucleoside-diphosphate kinase: BSY17_2008.
5. New starting compound: CDP => dCDP. dCDP + Thioredoxin disulfide + H2O <=> Thioredoxin + CDP (R02024, EC 1.17.4.1). Catalysed by ribonucleoside-diphosphate reductase alpha chain: BSY17_1810; ribonucleoside-diphosphate reductase beta chain: BSY17_1811.
6. dCDP <=> dCTP. ATP + dCDP <=> ADP + dCTP (R02326, EC 2.7.4.6). Catalysed by nucleoside-diphosphate kinase: BSY17_2008.
7. New starting compound: UDP <=> dUDP. dUDP + Thioredoxin disulfide + H2O <=> Thioredoxin + UDP (R02018, EC 1.17.4.1). Catalysed by ribonucleoside-diphosphate reductase alpha chain: BSY17_1810; ribonucleoside-diphosphate reductase beta chain: BSY17_1811.
8. dUDP <=> dUTP. ATP + dUDP <=> ADP + dUTP (R02331, EC 2.7.4.6). Catalysed by nucleoside-diphosphate kinase: BSY17_2008.

Pyrimidine deoxyribonucleotide biosynthesis, UDP => dTTP (module M00938, complete in this genome):
1. UDP <=> dUDP. Reaction R02018 (BSY17_1810, BSY17_1811), as in step 7 of module M00053.
2. dUDP <=> dUTP. Reaction R02331 (BSY17_2008), as in step 8 of module M00053.
3. dUTP => dUMP. dUTP + H2O <=> dUMP + Diphosphate (R02100, EC 3.6.1.23). Catalysed by dUTP diphosphatase: dut (BSY17_771).
4. dUMP => dTMP. dUMP + 5,10-Methylenetetrahydrofolate <=> Dihydrofolate + dTMP (R02101, EC 2.1.1.45). Catalysed by thymidylate synthase: thyA (BSY17_192).
5. dTMP => dTDP. ATP + dTMP <=> ADP + dTDP (R02094, EC 2.7.4.9). Catalysed by dTMP kinase: tmk (BSY17_2995).
6. dTDP <=> dTTP. ATP + dTDP <=> ADP + dTTP (R02093, EC 2.7.4.6). Catalysed by nucleoside-diphosphate kinase: BSY17_2008.

Guanine ribonucleotide biosynthesis, IMP => GDP,GTP (module M00050, complete in this genome):
1. IMP => Xanthosine 5'-phosphate. IMP + NAD+ + H2O <=> Xanthosine 5'-phosphate + NADH + H+ (R01130, EC 1.1.1.205). Catalysed by IMP dehydrogenase: guaB (BSY17_726).
2. Xanthosine 5'-phosphate => GMP. ATP + Xanthosine 5'-phosphate + Ammonia <=> AMP + Diphosphate + GMP (R01230, EC 6.3.5.2). Catalysed by GMP synthase (glutamine-hydrolysing): guaA (BSY17_1587). Alternatively: ATP + Xanthosine 5'-phosphate + L-Glutamine + H2O <=> AMP + Diphosphate + GMP + L-Glutamate (R01231, EC 6.3.5.2). Catalysed by GMP synthase (glutamine-hydrolysing): guaA.
3. GMP <=> GDP. ATP + GMP <=> ADP + GDP (R00332, EC 2.7.4.8). Catalysed by guanylate kinase: gmk (BSY17_1109).
4. GDP <=> GTP. ATP + GDP <=> ADP + GTP (R00330, EC 2.7.4.6). Catalysed by nucleoside-diphosphate kinase: BSY17_2008.

Pyrimidine ribonucleotide biosynthesis, UMP => UDP/UTP,CDP/CTP (module M00052, complete in this genome):
1. UMP <=> UDP. ATP + UMP <=> ADP + UDP (R00158, EC 2.7.4.22). Catalysed by uridylate kinase: pyrH (BSY17_2426).
2. UDP <=> UTP. ATP + UDP <=> ADP + UTP (R00156, EC 2.7.4.6). Catalysed by nucleoside-diphosphate kinase: BSY17_2008.
3. UTP => CTP. ATP + UTP + Ammonia <=> ADP + Orthophosphate + CTP (R00571, EC 6.3.4.2). Catalysed by CTP synthase: pyrG (BSY17_344). Alternatively: ATP + UTP + L-Glutamine + H2O <=> ADP + Orthophosphate + CTP + L-Glutamate (R00573, EC 6.3.4.2). Catalysed by CTP synthase: pyrG.
4. CTP <=> CDP. ATP + CDP <=> ADP + CTP (R00570, EC 2.7.4.6). Catalysed by nucleoside-diphosphate kinase: BSY17_2008.

Adenine ribonucleotide degradation, AMP => Urate (module M00958, complete in this genome):
1. AMP => IMP. Reaction R00181. No gene is listed for this step.
2. IMP => Inosine. IMP + H2O <=> Inosine + Orthophosphate (R01126, EC 3.1.3.5). Catalysed by 5'/3'-nucleotidase: surE (BSY17_300).
3. From the substrate of step 1: AMP => Adenosine. AMP + H2O <=> Adenosine + Orthophosphate (R00183, EC 3.1.3.5). Catalysed by 5'/3'-nucleotidase: surE.
4. Adenosine => Inosine. Adenosine + H2O <=> Inosine + Ammonia (R01560, EC 3.5.4.4). Catalysed by purine-nucleoside/S-methyl-5'-thioadenosine phosphorylase / adenosine deaminase: BSY17_1364.
5. Inosine <=> Hypoxanthine. Inosine + Orthophosphate <=> Hypoxanthine + alpha-D-Ribose 1-phosphate (R01863, EC 2.4.2.1). Catalysed by purine-nucleoside/S-methyl-5'-thioadenosine phosphorylase / adenosine deaminase: BSY17_1364.
6. Hypoxanthine => Xanthine. Hypoxanthine + NAD+ + H2O <=> Xanthine + NADH + H+ (R01768, EC 1.17.1.4). Catalysed by xanthine dehydrogenase YagR molybdenum-binding subunit: BSY17_1215, BSY17_3637; xanthine dehydrogenase YagS FAD-binding subunit: BSY17_1214, BSY17_3636; xanthine dehydrogenase YagT iron-sulfur-binding subunit: BSY17_1213, BSY17_3635.
7. Xanthine => Urate. Xanthine + NAD+ + H2O <=> Urate + NADH + H+ (R02103, EC 1.17.1.4). Catalysed by xanthine dehydrogenase YagR molybdenum-binding subunit: BSY17_1215, BSY17_3637; xanthine dehydrogenase YagS FAD-binding subunit: BSY17_1214, BSY17_3636; xanthine dehydrogenase YagT iron-sulfur-binding subunit: BSY17_1213, BSY17_3635.

Adenine ribonucleotide biosynthesis, IMP => ADP,ATP (module M00049, complete in this genome):
1. IMP => N6-(1,2-Dicarboxyethyl)-AMP. GTP + IMP + L-Aspartate <=> GDP + Orthophosphate + N6-(1,2-Dicarboxyethyl)-AMP (R01135, EC 6.3.4.4). Catalysed by adenylosuccinate synthase: purA (BSY17_1653).
2. N6-(1,2-Dicarboxyethyl)-AMP => AMP. N6-(1,2-Dicarboxyethyl)-AMP <=> Fumarate + AMP (R01083, EC 4.3.2.2). Catalysed by adenylosuccinate lyase: purB (BSY17_2835).
3. AMP <=> ADP. ATP + AMP <=> 2 ADP (R00127, EC 2.7.4.3). Catalysed by adenylate kinase: BSY17_1266.
4. ADP <=> ATP. ATP + NDP <=> ADP + Nucleoside triphosphate (R00331, EC 2.7.4.6). Catalysed by nucleoside-diphosphate kinase: BSY17_2008.

Guanine ribonucleotide degradation, GMP => Urate (module M00959, partly present):
1. GMP => Guanosine. GMP + H2O <=> Guanosine + Orthophosphate (R01227, EC 3.1.3.5). Catalysed by 5'/3'-nucleotidase: surE.
2. Guanosine <=> Guanine. Guanosine + Orthophosphate <=> Guanine + alpha-D-Ribose 1-phosphate (R02147, EC 2.4.2.1). Catalysed by purine-nucleoside/S-methyl-5'-thioadenosine phosphorylase / adenosine deaminase: BSY17_1364.
3. Guanine => Xanthine. Reaction R01676. No gene is listed for this step.
4. Xanthine => Urate. Reaction R02103 (BSY17_1215, BSY17_3637, BSY17_1214, BSY17_3636, BSY17_1213, BSY17_3635), as in step 7 of module M00958.

Further reactions:
- AMP => Adenine. AMP + H2O <=> Adenine + D-Ribose 5-phosphate (R00182, EC 3.2.2.4). Catalysed by AMP nucleosidase: amn (BSY17_2970).
- Adenine <=> AMP. AMP + Diphosphate <=> Adenine + 5-Phospho-alpha-D-ribose 1-diphosphate (R00190, EC 2.4.2.7). Catalysed by adenine phosphoribosyltransferase: BSY17_805.
- dGTP => Deoxyguanosine. dGTP + H2O <=> Deoxyguanosine + Triphosphate (R01856, EC 3.1.5.1). Catalysed by dGTPase: dgt (BSY17_2304).
- dGMP => Deoxyguanosine. dGMP + H2O <=> Deoxyguanosine + Orthophosphate (R01968, EC 3.1.3.5). Catalysed by 5'/3'-nucleotidase: surE.
- dGMP <=> dGDP. ATP + dGMP <=> ADP + dGDP (R02090, EC 2.7.4.8). Catalysed by guanylate kinase: gmk.
- UMP => Uridine. UMP + H2O <=> Uridine + Orthophosphate (R00963, EC 3.1.3.5). Catalysed by 5'/3'-nucleotidase: surE.
- CMP => Cytidine. CMP + H2O <=> Cytidine + Orthophosphate (R00511, EC 3.1.3.5). Catalysed by 5'/3'-nucleotidase: surE.
- CMP <=> CDP. ATP + CMP <=> ADP + CDP (R00512, EC 2.7.4.25). Catalysed by CMP/dCMP kinase: cmk (BSY17_3055).
- Cytidine => Uridine. Cytidine + H2O <=> Uridine + Ammonia (R01878, EC 3.5.4.5). Catalysed by cytidine deaminase: cdd (BSY17_2796).
- dUMP => dUDP. ATP + dUMP <=> ADP + dUDP (R02098, EC 2.7.4.9). Catalysed by dTMP kinase: tmk.
- dUMP => Deoxyuridine. dUMP + H2O <=> Deoxyuridine + Orthophosphate (R02102, EC 3.1.3.5). Catalysed by 5'/3'-nucleotidase: surE.
- Deoxyuridine => dUMP. ATP + Deoxyuridine <=> ADP + dUMP (R02099, EC 2.7.1.21). Catalysed by thymidine kinase: BSY17_332.
- dCMP => Deoxycytidine. dCMP + H2O <=> Deoxycytidine + Orthophosphate (R01664, EC 3.1.3.5). Catalysed by 5'/3'-nucleotidase: surE.
- dCMP <=> dCDP. ATP + dCMP <=> ADP + dCDP (R01665, EC 2.7.4.25). Catalysed by CMP/dCMP kinase: cmk.
- Deoxycytidine => Deoxyuridine. Deoxycytidine + H2O <=> Deoxyuridine + Ammonia (R02485, EC 3.5.4.5). Catalysed by cytidine deaminase: cdd.
- dCTP => dUTP. dCTP + H2O <=> dUTP + Ammonia (R02325, EC 3.5.4.13). Catalysed by dCTP deaminase: dcd (BSY17_2795).
- dTMP => Thymidine. dTMP + H2O <=> Thymidine + Orthophosphate (R01569, EC 3.1.3.5). Catalysed by 5'/3'-nucleotidase: surE.
- Thymidine => dTMP. ATP + Thymidine <=> ADP + dTMP (R01567, EC 2.7.1.21). Catalysed by thymidine kinase: BSY17_332.
- dTTP => dTMP. dTTP + H2O <=> dTMP + Diphosphate (R11323, EC 3.6.1.9, 3.6.1.-). Catalysed by nucleoside triphosphate diphosphatase: BSY17_3004; nucleoside triphosphate pyrophosphatase: BSY17_1441, maf (BSY17_1732).
- Adenosine <=> Adenine. Adenosine + Orthophosphate <=> Adenine + alpha-D-Ribose 1-phosphate (R01561, EC 2.4.2.1). Catalysed by purine-nucleoside/S-methyl-5'-thioadenosine phosphorylase / adenosine deaminase: BSY17_1364.
- Xanthosine 5'-phosphate => Xanthosine. Xanthosine 5'-phosphate + H2O <=> Xanthosine + Orthophosphate (R02719, EC 3.1.3.5). Catalysed by 5'/3'-nucleotidase: surE.
- ATP => AMP. ATP + H2O <=> AMP + Diphosphate (R00087, EC 3.6.1.9). Catalysed by nucleoside triphosphate diphosphatase: BSY17_3004.
- GTP => GMP. GTP + H2O <=> GMP + Diphosphate (R00426, EC 3.6.1.9). Catalysed by nucleoside triphosphate diphosphatase: BSY17_3004.
- UTP => UMP. UTP + H2O <=> UMP + Diphosphate (R00662, EC 3.6.1.9, 3.6.1.-). Catalysed by nucleoside triphosphate diphosphatase: BSY17_3004; nucleoside triphosphate pyrophosphatase: BSY17_1441, maf.
- CTP => CMP. CTP + H2O <=> CMP + Diphosphate (R00515, EC 3.6.1.9, 3.6.1.-). Catalysed by nucleoside triphosphate diphosphatase: BSY17_3004; nucleoside triphosphate pyrophosphatase: BSY17_1441, maf.
- XTP => Xanthosine 5'-phosphate. XTP + H2O <=> Xanthosine 5'-phosphate + Diphosphate (R02720, EC 3.6.1.66). Catalysed by XTP/dITP diphosphohydrolase: rdgB (BSY17_721).
- dIDP <=> dITP. ATP + dIDP <=> ADP + dITP (R03530, EC 2.7.4.6). Catalysed by nucleoside-diphosphate kinase: BSY17_2008.
- dITP => 2'-Deoxyinosine 5'-phosphate. dITP + H2O <=> 2'-Deoxyinosine 5'-phosphate + Diphosphate (R03531, EC 3.6.1.66). Catalysed by XTP/dITP diphosphohydrolase: rdgB.
- 2'-Deoxyinosine 5'-phosphate => Deoxyinosine. 2'-Deoxyinosine 5'-phosphate + H2O <=> Deoxyinosine + Orthophosphate (R12958, EC 3.1.3.5). Catalysed by 5'/3'-nucleotidase: surE.
- IDP <=> ITP. ATP + IDP <=> ADP + ITP (R00722, EC 2.7.4.6). Catalysed by nucleoside-diphosphate kinase: BSY17_2008.
- dAMP <=> dADP. ATP + dAMP <=> ADP + dADP (R01547, EC 2.7.4.3). Catalysed by adenylate kinase: BSY17_1266.
- dAMP => Deoxyadenosine. dAMP + H2O <=> Deoxyadenosine + Orthophosphate (R02088, EC 3.1.3.5). Catalysed by 5'/3'-nucleotidase: surE.

Modules complete in this genome:
- Adenine ribonucleotide biosynthesis, IMP => ADP,ATP (M00049)
- Guanine ribonucleotide biosynthesis, IMP => GDP,GTP (M00050)
- Pyrimidine ribonucleotide biosynthesis, UMP => UDP/UTP,CDP/CTP (M00052)
- Deoxyribonucleotide biosynthesis, ADP/GDP/CDP/UDP => dATP/dGTP/dCTP/dUTP (M00053)
- Pyrimidine deoxyribonucleotide biosynthesis, UDP => dTTP (M00938)
- Adenine ribonucleotide degradation, AMP => Urate (M00958)
